One subsystem of AGORA 1.03 Prevotella salivae DSM 15606, a genome-scale metabolic model of Prevotella salivae DSM 15606: 7 reactions and 8 genes.

1. D-Fructose 1-Phosphate D-Glyceraldehyde-3-Phosphate-Lyase, EC 4.1.2.13
   D-Fructose 1-phosphate <=> Dihydroxyacetone phosphate + D-Glyceraldehyde  (cytosol)
   Genes: 888832.3.peg.263

2. GDP-L-Fucose Synthase, EC 1.1.1.271
   GDP-4-dehydro-6-deoxy-alpha-D-mannose(2-) + H+ + NADPH => GDP-L-fucose(2-) + NADP+  (cytosol)
   Genes: 888832.3.peg.1811

3. Hexokinase (D-Mannose:ATP), EC 2.7.1.1, 2.7.1.7
   ATP + D-Mannose => ADP + H+ + D-Mannose 6-phosphate  (cytosol)

4. Mannose-6-Phosphate Isomerase, EC 5.3.1.8
   D-Mannose 6-phosphate <=> D-Fructose 6-phosphate  (cytosol)
   Genes: 888832.3.peg.1810

5. Phosphomannomutase, EC 5.4.2.8
   D-Mannose 1-phosphate <=> D-Mannose 6-phosphate  (cytosol)
   Genes: 888832.3.peg.2665

6. Hexokinase (D-Fructose:ATP), EC 2.7.1.1, 2.7.1.4
   ATP + D-Fructose => ADP + D-Fructose 6-phosphate + H+  (cytosol)
   Genes: 888832.3.peg.712 or 888832.3.peg.807

7. Mannose-1-Phosphate Guanylyltransferase (GDP), EC 2.7.7.22
   GDP + H+ + D-Mannose 1-phosphate => GDP-alpha-D-mannose(2-) + phosphate  (cytosol)
   Genes: 888832.3.peg.2073 or 888832.3.peg.964

Subsystem: Fructose and mannose metabolism